De Novo Triacylglycerol Biosynthesis TG(i-21:0/i-18:0/i-12:0) (SMP0041422, PW042326)

Organism: Homo sapiens
Category: Metabolic

Summary
A triglyceride (TG, triacylglycerol, TAG, or triacylglyceride) is an ester derived from glycerol and three fatty acids. Triglycerides are the main constituents of body fat in humans and other animals, as well as vegetable fat. They are also present in the blood to enable the bidirectional transference of adipose fat and blood glucose from the liver, and are a major component of human skin oils. (Wikipedia) De novo biosynthesis of triglycerides is also known as the phosphatidic acid pathway, and it is mainly associated with the liver and adipose tissue. All membrane-localized enzymes are coloured dark green in the image. First, dihydroxyacetone phosphate (or glycerone phosphate) from glycolysis is used by the cytosolic enzyme glycerol-3-phosphate dehydrogenase [NAD(+)] to synthesize sn-glycerol 3-phosphate. Second, the mitochondrial outer membrane enzyme glycerol-3-phosphate acyltransferase esterifies an acyl-group to the sn-1 position of sn-glycerol 3-phosphate to form 1-acyl-sn-glycerol 3-phosphate (lysophosphatidic acid or LPA). The next three steps are localized to the endoplasmic reticulum membrane. The enzyme 1-acyl-sn-glycerol-3-phosphate acyltransferase converts LPA into phosphatidic acid (1,2-diacyl-sn-glycerol 3-phosphate) by esterifying an acyl-group to the sn-2 position of the glycerol backbone. Next, magnesium-dependent phosphatidate phosphatase catalyzes the conversion of phosphatidic acid into diacylglycerol. Last, the enzyme diacylglycerol O-acyltransferase synthesizes triacylglycerol from diacylglycerol and a fatty acyl-CoA.

Reactions and transport
1. NADH + Dihydroxyacetone phosphate + Hydrogen Ion => NAD + Glycerol 3-phosphate; catalysed by Glycerol-3-phosphate dehydrogenase [NAD(+)], cytoplasmic (GPD1)
2. Isoheneicosanoyl-CoA + Glycerol 3-phosphate => Coenzyme A + LPA(i-21:0/0:0); catalysed by Glycerol-3-phosphate acyltransferase 1, mitochondrial (GPAM)
3. Isooctadecanoyl-CoA + LPA(i-21:0/0:0) => Coenzyme A + PA(i-21:0/i-18:0); catalysed by 1-acyl-sn-glycerol-3-phosphate acyltransferase alpha (AGPAT1)
4. Water + PA(i-21:0/i-18:0) => DG(i-21:0/i-18:0/0:0) + Phosphate; catalysed by Phosphatidate phosphatase LPIN1 (LPIN1)
5. DG(i-21:0/i-18:0/0:0) + Isododecanoyl-CoA => Coenzyme A + TG(i-21:0/i-18:0/i-12:0); catalysed by Diacylglycerol O-acyltransferase 1 (DGAT1)

Linked pathways
Glycolysis via Dihydroxyacetone phosphate

Proteins
Glycerol-3-phosphate acyltransferase 1, mitochondrial (GPAM, Q9HCL2); Glycerol-3-phosphate dehydrogenase [NAD(+)], cytoplasmic (GPD1, P21695); 1-acyl-sn-glycerol-3-phosphate acyltransferase alpha (AGPAT1, Q99943); Diacylglycerol O-acyltransferase 1 (DGAT1, O75907); Phosphatidate phosphatase LPIN1 (LPIN1, Q14693)

Metabolites
Coenzyme A; DG(i-21:0/i-18:0/0:0); Dihydroxyacetone phosphate; Glycerol 3-phosphate; Hydrogen Ion; Isododecanoyl-CoA; Isoheneicosanoyl-CoA; Isooctadecanoyl-CoA; LPA(i-21:0/0:0); NAD; NADH; PA(i-21:0/i-18:0); Phosphate; TG(i-21:0/i-18:0/i-12:0); Water

References
PMID 18238778, PMID 21873652, PMID 16214399, PMID 8944226, PMID 24549054, PMID 7772607, PMID 14702039, PMID 17974005